Metabolic pathways - Fulvia fulva (part 4 of 11)
KEGG pathway ffu01100
Organism: Fulvia fulva (Eukaryotes > Fungi > Ascomycetes > Dothideomycetes)
Projected from a reference pathway through KEGG orthologs, so not all of it need apply to this organism.

Serine biosynthesis, glycerate-3P => serine (module M00020, complete in this genome):
Step 2: 3-Phosphonooxypyruvate <=> O-Phospho-L-serine. O-Phospho-L-serine + 2-Oxoglutarate <=> 3-Phosphonooxypyruvate + L-Glutamate (R04173, EC 2.6.1.52). Catalysed by phosphoserine aminotransferase: CLAFUR5_03231.
Step 3: O-Phospho-L-serine <=> L-Serine. O-Phospho-L-serine + H2O <=> L-Serine + Orthophosphate (R00582, EC 3.1.3.3). Catalysed by phosphoserine phosphatase: CLAFUR5_14494.

Phenylalanine biosynthesis, chorismate => phenylpyruvate => phenylalanine (module M00024, complete in this genome):
Step 1: Chorismate <=> Prephenate (R01715, EC 5.4.99.5). Catalysed by chorismate mutase: CLAFUR5_11469.
Step 2: Prephenate <=> Phenylpyruvate. Prephenate <=> Phenylpyruvate + H2O + CO2 (R01373, EC 4.2.1.51). Catalysed by prephenate dehydratase: CLAFUR5_07466.
Step 3: Phenylpyruvate <=> L-Phenylalanine. L-Phenylalanine + 2-Oxoglutarate <=> Phenylpyruvate + L-Glutamate (R00694, EC 2.6.1.1, 2.6.1.5, 2.6.1.57, 2.6.1.9). Catalysed by histidinol-phosphate aminotransferase: CLAFUR5_04244; aromatic amino acid aminotransferase I / 2-aminoadipate transaminase: CLAFUR5_06006, CLAFUR5_08181; aspartate aminotransferase, cytoplasmic: CLAFUR5_07994, CLAFUR5_09486; aspartate aminotransferase, mitochondrial: CLAFUR5_01336.

C10-C20 isoprenoid biosynthesis, non-plant eukaryotes (module M00367, complete in this genome):
Step 1: Dimethylallyl diphosphate + Isopentenyl diphosphate <=> Geranyl diphosphate. Dimethylallyl diphosphate + Isopentenyl diphosphate <=> Diphosphate + Geranyl diphosphate (R01658, EC 2.5.1.1). Catalysed by farnesyl diphosphate synthase: CLAFUR5_06927; geranylgeranyl diphosphate synthase, type III: CLAFUR5_00877.
Step 2: Geranyl diphosphate + Isopentenyl diphosphate <=> trans,trans-Farnesyl diphosphate. Geranyl diphosphate + Isopentenyl diphosphate <=> Diphosphate + trans,trans-Farnesyl diphosphate (R02003, EC 2.5.1.10). Catalysed by farnesyl diphosphate synthase: CLAFUR5_06927; geranylgeranyl diphosphate synthase, type III: CLAFUR5_00877.
Step 3: trans,trans-Farnesyl diphosphate + Isopentenyl diphosphate <=> Geranylgeranyl diphosphate. trans,trans-Farnesyl diphosphate + Isopentenyl diphosphate <=> Diphosphate + Geranylgeranyl diphosphate (R02061, EC 2.5.1.29). Catalysed by geranylgeranyl diphosphate synthase, type III: CLAFUR5_00877.

Proline biosynthesis, glutamate => proline (module M00015, complete in this genome):
Step 1: L-Glutamate <=> L-Glutamyl 5-phosphate. ATP + L-Glutamate <=> ADP + L-Glutamyl 5-phosphate (R00239, EC 2.7.2.11). Catalysed by glutamate 5-kinase: CLAFUR5_07912.
Step 2: L-Glutamyl 5-phosphate <=> L-Glutamate 5-semialdehyde. L-Glutamate 5-semialdehyde + Orthophosphate + NADP+ <=> L-Glutamyl 5-phosphate + NADPH + H+ (R03313, EC 1.2.1.41). Catalysed by glutamate-5-semialdehyde dehydrogenase: CLAFUR5_09677.
Step 3: L-Glutamate 5-semialdehyde <=> (S)-1-Pyrroline-5-carboxylate. L-Glutamate 5-semialdehyde <=> (S)-1-Pyrroline-5-carboxylate + H2O (R03314). Non-enzymatic.
Step 4: (S)-1-Pyrroline-5-carboxylate <=> L-Proline. L-Proline + NADP+ <=> (S)-1-Pyrroline-5-carboxylate + NADPH + H+ (R01251, EC 1.5.1.2). Catalysed by pyrroline-5-carboxylate reductase: CLAFUR5_00010, CLAFUR5_06073, CLAFUR5_08795, CLAFUR5_09492.

Acylglycerol degradation (module M00098, complete in this genome):
Step 1: Triacylglycerol <=> 1,2-Diacyl-sn-glycerol. Triacylglycerol + H2O <=> 1,2-Diacyl-sn-glycerol + Fatty acid (R02250, EC 3.1.1.3). Catalysed by triacylglycerol lipase: CLAFUR5_12068; TAG lipase / steryl ester hydrolase / phospholipase A2 / LPA acyltransferase: CLAFUR5_01583; lipase ATG15: CLAFUR5_10041.
Step 2: 1,2-Diacyl-sn-glycerol <=> 1-Acylglycerol. 1,2-Diacyl-sn-glycerol + H2O <=> 1-Acylglycerol + Fatty acid (R02687, EC 3.1.1.3). Catalysed by triacylglycerol lipase: CLAFUR5_12068; TAG lipase / steryl ester hydrolase / phospholipase A2 / LPA acyltransferase: CLAFUR5_01583; lipase ATG15: CLAFUR5_10041.
Step 3: 1-Acylglycerol <=> Glycerol. 1-Acylglycerol + H2O <=> Glycerol + Fatty acid (R01351, EC 3.1.1.23). Catalysed by acylglycerol lipase: CLAFUR5_01837.

UDP-Glc biosynthesis, Glc => UDP-Glc (module M00549, complete in this genome):
Step 1: alpha-D-Glucose <=> alpha-D-Glucose 6-phosphate. Reaction R01786 (CLAFUR5_01831, CLAFUR5_09527, CLAFUR5_10360), as in step 1 of module M00001.
Step 2: alpha-D-Glucose 6-phosphate <=> D-Glucose 1-phosphate. D-Glucose 1-phosphate <=> alpha-D-Glucose 6-phosphate (R00959, EC 5.4.2.2). Catalysed by phosphoglucomutase: CLAFUR5_09685, CLAFUR5_10664.
Step 3: D-Glucose 1-phosphate <=> UDP-glucose. UTP + D-Glucose 1-phosphate <=> Diphosphate + UDP-glucose (R00289, EC 2.7.7.9). Catalysed by UTP--glucose-1-phosphate uridylyltransferase: CLAFUR5_04008.

Pectin degradation (module M00081, complete in this genome):
Step 1: Pectin <=> Pectate. Pectin + n H2O <=> n Methanol + Pectate (R02362, EC 3.1.1.11). Catalysed by pectinesterase: CLAFUR5_07605.
Step 2: Pectate <=> Digalacturonate. Pectate + H2O <=> Digalacturonate + Pectate (R02360, EC 3.2.1.15). Catalysed by polygalacturonase: CLAFUR5_06423, CLAFUR5_07604, CLAFUR5_12153.
Step 3: Digalacturonate <=> D-Galacturonate. Digalacturonate + H2O <=> 2 D-Galacturonate (R07413, EC 3.2.1.67). Catalysed by galacturan 1,4-alpha-galacturonidase: CLAFUR5_13372.

Phosphatidylcholine (PC) biosynthesis, PE => PC (module M00091, complete in this genome):
Step 1: Phosphatidylethanolamine <=> Phosphatidyl-N-methylethanolamine. S-Adenosyl-L-methionine + Phosphatidylethanolamine <=> S-Adenosyl-L-homocysteine + Phosphatidyl-N-methylethanolamine (R02056, EC 2.1.1.17). Catalysed by phosphatidylethanolamine/phosphatidyl-N-methylethanolamine N-methyltransferase: CLAFUR5_01240; phosphatidylethanolamine N-methyltransferase: CLAFUR5_11182.
Step 2: Phosphatidyl-N-methylethanolamine <=> Phosphatidyl-N-dimethylethanolamine. S-Adenosyl-L-methionine + Phosphatidyl-N-methylethanolamine <=> S-Adenosyl-L-homocysteine + Phosphatidyl-N-dimethylethanolamine (R03424, EC 2.1.1.71). Catalysed by phosphatidylethanolamine/phosphatidyl-N-methylethanolamine N-methyltransferase: CLAFUR5_01240.
Step 3: Phosphatidyl-N-dimethylethanolamine <=> Phosphatidylcholine. S-Adenosyl-L-methionine + Phosphatidyl-N-dimethylethanolamine <=> S-Adenosyl-L-homocysteine + Phosphatidylcholine (R01320, EC 2.1.1.71). Catalysed by phosphatidylethanolamine/phosphatidyl-N-methylethanolamine N-methyltransferase: CLAFUR5_01240.

Phosphatidylethanolamine (PE) biosynthesis, ethanolamine => PE (module M00092, complete in this genome):
Step 1: Ethanolamine <=> Ethanolamine phosphate. ATP + Ethanolamine <=> ADP + Ethanolamine phosphate (R01468, EC 2.7.1.82). Catalysed by ethanolamine kinase: CLAFUR5_01385.
Step 2: Ethanolamine phosphate <=> CDP-ethanolamine. CTP + Ethanolamine phosphate <=> Diphosphate + CDP-ethanolamine (R02038, EC 2.7.7.14). Catalysed by ethanolamine-phosphate cytidylyltransferase: CLAFUR5_13967.
Step 3: CDP-ethanolamine <=> Phosphatidylethanolamine. CDP-ethanolamine + 1,2-Diacyl-sn-glycerol <=> CMP + Phosphatidylethanolamine (R02057, EC 2.7.8.1). Catalysed by ethanolaminephosphotransferase: CLAFUR5_07991, CLAFUR5_14227.

Phosphatidylethanolamine (PE) biosynthesis, PA => PS => PE (module M00093, complete in this genome):
Step 1: Phosphatidate <=> CDP-diacylglycerol. CTP + Phosphatidate <=> Diphosphate + CDP-diacylglycerol (R01799, EC 2.7.7.41). Catalysed by phosphatidate cytidylyltransferase: CLAFUR5_02693.
Step 2: CDP-diacylglycerol <=> Phosphatidylserine. CDP-diacylglycerol + L-Serine <=> CMP + Phosphatidylserine (R01800, EC 2.7.8.8). Catalysed by CDP-diacylglycerol---serine O-phosphatidyltransferase: CLAFUR5_12890.
Step 3: Phosphatidylserine <=> Phosphatidylethanolamine. Phosphatidylserine <=> Phosphatidylethanolamine + CO2 (R02055, EC 4.1.1.65). Catalysed by phosphatidylserine decarboxylase: CLAFUR5_00473, CLAFUR5_02404, CLAFUR5_02684, CLAFUR5_06017.

Arginine biosynthesis, ornithine => arginine (module M00844, complete in this genome):
Step 1: Carbamoyl phosphate + L-Ornithine <=> L-Citrulline. Carbamoyl phosphate + L-Ornithine <=> Orthophosphate + L-Citrulline (R01398, EC 2.1.3.3). Catalysed by ornithine carbamoyltransferase: CLAFUR5_13671.
Step 2: L-Citrulline + L-Aspartate <=> N-(L-Arginino)succinate. ATP + L-Citrulline + L-Aspartate <=> AMP + Diphosphate + N-(L-Arginino)succinate (R01954, EC 6.3.4.5). Catalysed by argininosuccinate synthase: CLAFUR5_10691.
Step 3: N-(L-Arginino)succinate <=> L-Arginine + Fumarate. N-(L-Arginino)succinate <=> Fumarate + L-Arginine (R01086, EC 4.3.2.1). Catalysed by argininosuccinate lyase: CLAFUR5_13440.

Glycogen biosynthesis, glucose-1P => glycogen/starch (module M00854, complete in this genome):
Step 1: D-Glucose 1-phosphate <=> UDP-glucose. Reaction R00289 (CLAFUR5_04008), as in step 3 of module M00549.
Step 2: UDP-glucose <=> Amylose. UDP-glucose + Amylose <=> UDP + Amylose (R00292, EC 2.4.1.11). Catalysed by glycogen synthase: CLAFUR5_06944; glycogenin: CLAFUR5_02276.
Step 3: From the substrate of step 1: D-Glucose 1-phosphate <=> ADP-glucose. Reaction R00948. No gene is listed for this step.
Step 4: ADP-glucose <=> Amylose. Reaction R02421. No gene is listed for this step.
Step 5: Amylose <=> Starch (R02110, EC 2.4.1.18). Catalysed by 1,4-alpha-glucan branching enzyme: CLAFUR5_03698.

Ergothioneine biosynthesis, fungi, histidine => ergothioneine (module M01061, complete in this genome):
Step 1: L-Histidine <=> Hercynine. L-Histidine + 3 S-Adenosyl-L-methionine + H+ <=> Hercynine + 3 S-Adenosyl-L-homocysteine (R01169, EC 2.1.1.44). Catalysed by L-histidine Nalpha-methyltransferase / hercynylcysteine S-oxide synthase: CLAFUR5_11164.
Step 2: Hercynine <=> S-(Hercyn-2-yl)-L-cysteine S-oxide. Hercynine + L-Cysteine + Oxygen <=> S-(Hercyn-2-yl)-L-cysteine S-oxide + H2O (R11014, EC 1.21.3.10). Catalysed by L-histidine Nalpha-methyltransferase / hercynylcysteine S-oxide synthase: CLAFUR5_11164.
Step 3: S-(Hercyn-2-yl)-L-cysteine S-oxide <=> Ergothioneine. S-(Hercyn-2-yl)-L-cysteine S-oxide + Reduced acceptor <=> Ergothioneine + Pyruvate + Ammonia + Acceptor (R11023, EC 4.4.1.36). Catalysed by hercynylcysteine S-oxide lyase: CLAFUR5_03583, CLAFUR5_10552.

GDP-Man biosynthesis, Man => GDP-Man (module M01015, complete in this genome):
Step 1: D-Mannose <=> D-Mannose 6-phosphate. ATP + D-Mannose <=> ADP + D-Mannose 6-phosphate (R01326, EC 2.7.1.1). Catalysed by hexokinase: CLAFUR5_01831, CLAFUR5_09527, CLAFUR5_10360.
Step 2: D-Mannose 6-phosphate <=> D-Mannose 1-phosphate (R01818, EC 5.4.2.8). Catalysed by phosphomannomutase: CLAFUR5_12381.
Step 3: D-Mannose 1-phosphate <=> GDP-mannose. GTP + D-Mannose 1-phosphate <=> Diphosphate + GDP-mannose (R00885, EC 2.7.7.13). Catalysed by mannose-1-phosphate guanylyltransferase: CLAFUR5_02119, CLAFUR5_06504.

Polyamine biosynthesis, arginine => ornithine => putrescine (module M00134, complete in this genome):
Step 1: L-Arginine <=> L-Ornithine. L-Arginine + H2O <=> L-Ornithine + Urea (R00551, EC 3.5.3.1). Catalysed by arginase: CLAFUR5_09760.
Step 2: L-Ornithine <=> Putrescine. L-Ornithine <=> Putrescine + CO2 (R00670, EC 4.1.1.17). Catalysed by ornithine decarboxylase: CLAFUR5_04767.

Glutathione biosynthesis, glutamate => glutathione (module M00118, complete in this genome):
Step 1: L-Glutamate <=> gamma-L-Glutamyl-L-cysteine. ATP + L-Glutamate + L-Cysteine <=> ADP + Orthophosphate + gamma-L-Glutamyl-L-cysteine (R00894, EC 6.3.2.2). Catalysed by glutamate---cysteine ligase catalytic subunit: CLAFUR5_01063; glutamate---cysteine ligase regulatory subunit: CLAFUR5_00831.
Step 2: gamma-L-Glutamyl-L-cysteine <=> Glutathione. ATP + gamma-L-Glutamyl-L-cysteine + Glycine <=> ADP + Orthophosphate + Glutathione (R00497, EC 6.3.2.3). Catalysed by glutathione synthase: CLAFUR5_06695, CLAFUR5_07649.

Sphingosine degradation (module M00100, complete in this genome):
Step 1: Sphingosine <=> Sphingosine 1-phosphate. Sphingosine + ATP <=> Sphingosine 1-phosphate + ADP (R01926, EC 2.7.1.91). Catalysed by sphingosine kinase: CLAFUR5_00487.
Step 2: Sphingosine 1-phosphate <=> Ethanolamine phosphate. Sphingosine 1-phosphate <=> Ethanolamine phosphate + Hexadecenal (R06516, EC 4.1.2.27). Catalysed by sphinganine-1-phosphate aldolase: CLAFUR5_00891.

Glycogen degradation, glycogen => glucose-6P (module M00855, complete in this genome):
Step 1: Starch <=> D-Glucose 1-phosphate. Starch + Orthophosphate <=> Amylose + D-Glucose 1-phosphate (R02111, EC 2.4.1.1). Catalysed by glycogen phosphorylase: CLAFUR5_02694; glycogen debranching enzyme: CLAFUR5_04910.
Step 2: D-Glucose 1-phosphate <=> D-Glucose 6-phosphate (R08639, EC 5.4.2.2). Catalysed by phosphoglucomutase: CLAFUR5_09685, CLAFUR5_10664.

Lipoic acid biosynthesis, eukaryotes, octanoyl-ACP => dihydrolipoyl-H (module M00882, complete in this genome):
Step 1: Octanoyl-[acp] <=> [Glycine cleavage system H]-N6-octanoyl-L-lysine. Octanoyl-[acp] + Glycine cleavage system H <=> [Glycine cleavage system H]-N6-octanoyl-L-lysine + Acyl-carrier protein (R12428, EC 2.3.1.181). Catalysed by lipoyl(octanoyl) transferase 2: CLAFUR5_14246.
Step 2: [Glycine cleavage system H]-N6-octanoyl-L-lysine <=> Dihydrolipoylprotein. [Glycine cleavage system H]-N6-octanoyl-L-lysine + [Fe-S] cluster scaffold protein carrying a [4Fe-4S]2+ cluster + 2 S-Adenosyl-L-methionine + 2 Reduced [2Fe-2S] ferredoxin + 8 H+ <=> Dihydrolipoylprotein + [Fe-S] cluster scaffold protein + 2 Hydrogen sulfide + 4 Fe2+ + 2 L-Methionine + 2 5'-Deoxyadenosine + 2 Oxidized [2Fe-2S] ferredoxin (R12424, EC 2.8.1.8). Catalysed by lipoyl synthase: CLAFUR5_14550.

Ferricrocin biosynthesis, ornithine => ferricrocin (module M01070, complete in this genome):
Step 1: L-Ornithine <=> N5-Hydroxy-L-ornithine. L-Ornithine + NADPH + H+ + Oxygen <=> N5-Hydroxy-L-ornithine + NADP+ + H2O (R10789, EC 1.14.13.195, 1.14.13.196). Catalysed by L-ornithine N5-monooxygenase: CLAFUR5_10737, CLAFUR5_12915.
Step 2: N5-Hydroxy-L-ornithine <=> N5-Acetyl-N5-hydroxy-L-ornithine. N5-Hydroxy-L-ornithine + Acetyl-CoA <=> N5-Acetyl-N5-hydroxy-L-ornithine + CoA (R13749, EC 2.3.1.-). Catalysed by N5-hydroxyornithine acetyltransferase: CLAFUR5_05750.
Step 3: N5-Acetyl-N5-hydroxy-L-ornithine <=> Ferricrocin. 3 N5-Acetyl-N5-hydroxy-L-ornithine + 2 Glycine + L-Serine <=> Ferricrocin (R13750). Catalysed by ferricrocin synthase: CLAFUR5_10739, CLAFUR5_12913.

beta-Oxidation (module M00087, partly present):
Step 1: Palmitoyl-CoA <=> trans-Hexadec-2-enoyl-CoA. Palmitoyl-CoA + FAD <=> trans-Hexadec-2-enoyl-CoA + FADH2 (R01279, EC 1.3.3.6, 1.3.8.7). Catalysed by acyl-CoA oxidase: CLAFUR5_01696, CLAFUR5_13467; acyl-CoA dehydrogenase: CLAFUR5_06865, CLAFUR5_11805, CLAFUR5_12060.
Step 2: trans-Hexadec-2-enoyl-CoA <=> (S)-3-Hydroxyhexadecanoyl-CoA. (S)-3-Hydroxyhexadecanoyl-CoA <=> trans-Hexadec-2-enoyl-CoA + H2O (R04738, EC 4.2.1.17). Catalysed by enoyl-CoA hydratase: CLAFUR5_10377.
Step 3: (S)-3-Hydroxyhexadecanoyl-CoA <=> 3-Oxopalmitoyl-CoA. Reaction R04737. No gene is listed for this step.
Step 4: 3-Oxopalmitoyl-CoA <=> Tetradecanoyl-CoA + Acetyl-CoA. Tetradecanoyl-CoA + Acetyl-CoA <=> CoA + 3-Oxopalmitoyl-CoA (R03991, EC 2.3.1.16). Catalysed by acetyl-CoA acyltransferase 1: CLAFUR5_03053, CLAFUR5_05468, CLAFUR5_09937.
Step 5: Tetradecanoyl-CoA <=> trans-Tetradec-2-enoyl-CoA. Tetradecanoyl-CoA + FAD <=> trans-Tetradec-2-enoyl-CoA + FADH2 (R03990, EC 1.3.3.6, 1.3.8.7). Catalysed by acyl-CoA oxidase: CLAFUR5_01696, CLAFUR5_13467; acyl-CoA dehydrogenase: CLAFUR5_06865, CLAFUR5_11805, CLAFUR5_12060.
Step 6: trans-Tetradec-2-enoyl-CoA <=> (S)-3-Hydroxytetradecanoyl-CoA. (S)-3-Hydroxytetradecanoyl-CoA <=> trans-Tetradec-2-enoyl-CoA + H2O (R04740, EC 4.2.1.17). Catalysed by enoyl-CoA hydratase: CLAFUR5_10377.
Step 7: (S)-3-Hydroxytetradecanoyl-CoA <=> 3-Oxotetradecanoyl-CoA. Reaction R04739. No gene is listed for this step.
Step 8: 3-Oxotetradecanoyl-CoA <=> Lauroyl-CoA + Acetyl-CoA. Lauroyl-CoA + Acetyl-CoA <=> CoA + 3-Oxotetradecanoyl-CoA (R03858, EC 2.3.1.16). Catalysed by acetyl-CoA acyltransferase 1: CLAFUR5_03053, CLAFUR5_05468, CLAFUR5_09937.
Step 9: Lauroyl-CoA <=> 2-trans-Dodecenoyl-CoA. Lauroyl-CoA + FAD <=> 2-trans-Dodecenoyl-CoA + FADH2 (R03857, EC 1.3.3.6, 1.3.8.7). Catalysed by acyl-CoA oxidase: CLAFUR5_01696, CLAFUR5_13467; acyl-CoA dehydrogenase: CLAFUR5_06865, CLAFUR5_11805, CLAFUR5_12060.
Step 10: 2-trans-Dodecenoyl-CoA <=> (S)-3-Hydroxydodecanoyl-CoA. (S)-3-Hydroxydodecanoyl-CoA <=> 2-trans-Dodecenoyl-CoA + H2O (R04170, EC 4.2.1.17). Catalysed by enoyl-CoA hydratase: CLAFUR5_10377.
Step 11: (S)-3-Hydroxydodecanoyl-CoA <=> 3-Oxododecanoyl-CoA. Reaction R04741. No gene is listed for this step.
Step 12: 3-Oxododecanoyl-CoA <=> Decanoyl-CoA + Acetyl-CoA. Decanoyl-CoA + Acetyl-CoA <=> CoA + 3-Oxododecanoyl-CoA (R04742, EC 2.3.1.16). Catalysed by acetyl-CoA acyltransferase 1: CLAFUR5_03053, CLAFUR5_05468, CLAFUR5_09937.
Step 13: Decanoyl-CoA <=> trans-Dec-2-enoyl-CoA. Decanoyl-CoA + FAD <=> trans-Dec-2-enoyl-CoA + FADH2 (R04754, EC 1.3.3.6, 1.3.8.7). Catalysed by acyl-CoA oxidase: CLAFUR5_01696, CLAFUR5_13467; acyl-CoA dehydrogenase: CLAFUR5_06865, CLAFUR5_11805, CLAFUR5_12060.
Step 14: trans-Dec-2-enoyl-CoA <=> (S)-Hydroxydecanoyl-CoA. (S)-Hydroxydecanoyl-CoA <=> trans-Dec-2-enoyl-CoA + H2O (R04744, EC 4.2.1.17). Catalysed by enoyl-CoA hydratase: CLAFUR5_10377.
Step 15: (S)-Hydroxydecanoyl-CoA <=> 3-Oxodecanoyl-CoA. Reaction R04743. No gene is listed for this step.
Step 16: 3-Oxodecanoyl-CoA <=> Octanoyl-CoA + Acetyl-CoA. Octanoyl-CoA + Acetyl-CoA <=> CoA + 3-Oxodecanoyl-CoA (R03778, EC 2.3.1.16). Catalysed by acetyl-CoA acyltransferase 1: CLAFUR5_03053, CLAFUR5_05468, CLAFUR5_09937.
Step 17: Octanoyl-CoA <=> trans-Oct-2-enoyl-CoA. Octanoyl-CoA + FAD <=> trans-Oct-2-enoyl-CoA + FADH2 (R03777, EC 1.3.3.6, 1.3.8.7). Catalysed by acyl-CoA oxidase: CLAFUR5_01696, CLAFUR5_13467; acyl-CoA dehydrogenase: CLAFUR5_06865, CLAFUR5_11805, CLAFUR5_12060.
Step 18: trans-Oct-2-enoyl-CoA <=> (S)-3-Hydroxyoctanoyl-CoA. (S)-3-Hydroxyoctanoyl-CoA <=> trans-Oct-2-enoyl-CoA + H2O (R04746, EC 4.2.1.17). Catalysed by enoyl-CoA hydratase: CLAFUR5_10377.
Step 19: (S)-3-Hydroxyoctanoyl-CoA <=> 3-Oxooctanoyl-CoA. Reaction R04745. No gene is listed for this step.
Step 20: 3-Oxooctanoyl-CoA <=> Hexanoyl-CoA + Acetyl-CoA. Hexanoyl-CoA + Acetyl-CoA <=> CoA + 3-Oxooctanoyl-CoA (R04747, EC 2.3.1.16). Catalysed by acetyl-CoA acyltransferase 1: CLAFUR5_03053, CLAFUR5_05468, CLAFUR5_09937.
Step 21: Hexanoyl-CoA <=> trans-Hex-2-enoyl-CoA. Hexanoyl-CoA + FAD <=> trans-Hex-2-enoyl-CoA + FADH2 (R04751, EC 1.3.3.6, 1.3.8.5, 1.3.8.7). Catalysed by acyl-CoA oxidase: CLAFUR5_01696, CLAFUR5_13467; acyl-CoA dehydrogenase: CLAFUR5_06865, CLAFUR5_11805, CLAFUR5_12060; short-chain 2-methylacyl-CoA dehydrogenase: CLAFUR5_04364.
Step 22: trans-Hex-2-enoyl-CoA <=> (S)-Hydroxyhexanoyl-CoA. (S)-Hydroxyhexanoyl-CoA <=> trans-Hex-2-enoyl-CoA + H2O (R04749, EC 4.2.1.17). Catalysed by enoyl-CoA hydratase: CLAFUR5_10377.
Step 23: (S)-Hydroxyhexanoyl-CoA <=> 3-Oxohexanoyl-CoA. Reaction R04748. No gene is listed for this step.
Step 24: 3-Oxohexanoyl-CoA <=> Butanoyl-CoA + Acetyl-CoA. Acetyl-CoA + Butanoyl-CoA <=> CoA + 3-Oxohexanoyl-CoA (R01177, EC 2.3.1.16, 2.3.1.9). Catalysed by acetyl-CoA C-acetyltransferase: CLAFUR5_08626, CLAFUR5_12075; acetyl-CoA acyltransferase 1: CLAFUR5_03053, CLAFUR5_05468, CLAFUR5_09937.
Step 25: Butanoyl-CoA <=> Crotonoyl-CoA. Butanoyl-CoA + FAD <=> FADH2 + Crotonoyl-CoA (R01175, EC 1.3.3.6, 1.3.8.7). Catalysed by acyl-CoA oxidase: CLAFUR5_01696, CLAFUR5_13467; acyl-CoA dehydrogenase: CLAFUR5_06865, CLAFUR5_11805, CLAFUR5_12060; short-chain 2-methylacyl-CoA dehydrogenase: CLAFUR5_04364.
Step 26: Crotonoyl-CoA <=> (S)-3-Hydroxybutanoyl-CoA. (S)-3-Hydroxybutanoyl-CoA <=> Crotonoyl-CoA + H2O (R03026, EC 4.2.1.17). Catalysed by enoyl-CoA hydratase: CLAFUR5_10377.
Step 27: (S)-3-Hydroxybutanoyl-CoA <=> Acetoacetyl-CoA. Reaction R01975. No gene is listed for this step.
Step 28: Acetoacetyl-CoA <=> Acetyl-CoA. Reaction R00238 (CLAFUR5_08626, CLAFUR5_12075, CLAFUR5_03053, CLAFUR5_05468, CLAFUR5_09937), as in step 1 of module M00095.

Cholesterol biosynthesis, FPP => cholesterol (module M00101, partly present):
Step 1: trans,trans-Farnesyl diphosphate <=> Presqualene diphosphate. Reaction R00702 (CLAFUR5_02085), as in step 1 of module M00102.
Step 2: Presqualene diphosphate <=> Squalene. Reaction R02872 (CLAFUR5_02085), as in step 2 of module M00102.
Step 3: Squalene <=> (S)-2,3-Epoxysqualene. Reaction R02874 (CLAFUR5_06476), as in step 3 of module M00102.
Step 4: (S)-2,3-Epoxysqualene <=> Lanosterol. Reaction R03199 (CLAFUR5_07287), as in step 4 of module M00102.
Step 5: Lanosterol <=> 4,4-Dimethyl-5alpha-cholesta-8,14,24-trien-3beta-ol. Reaction R05640 (CLAFUR5_12471), as in step 5 of module M00102.
Step 6: 4,4-Dimethyl-5alpha-cholesta-8,14,24-trien-3beta-ol <=> 14-Demethyllanosterol. Reaction R05639 (CLAFUR5_01573), as in step 6 of module M00102.
Step 7: 14-Demethyllanosterol <=> 4alpha-Methylzymosterol-4-carboxylate. Reaction R07509 (CLAFUR5_09841), as in step 7 of module M00102.
Step 8: 4alpha-Methylzymosterol-4-carboxylate <=> 3-Keto-4-methylzymosterol. Reaction R07494 (CLAFUR5_01747), as in step 8 of module M00102.
Step 9: 3-Keto-4-methylzymosterol <=> 4alpha-Methylzymosterol. Reaction R07495 (CLAFUR5_04846, CLAFUR5_06261), as in step 9 of module M00102.
Step 10: 4alpha-Methylzymosterol <=> 4alpha-Carboxy-5alpha-cholesta-8,24-dien-3beta-ol. Reaction R12403 (CLAFUR5_09841), as in step 10 of module M00102.
Step 11: 4alpha-Carboxy-5alpha-cholesta-8,24-dien-3beta-ol <=> Zymosterone. Reaction R12404 (CLAFUR5_01747), as in step 11 of module M00102.
Step 12: Zymosterone <=> Zymosterol. Reaction R12405 (CLAFUR5_04846, CLAFUR5_06261), as in step 12 of module M00102.
Step 13: Zymosterol <=> 5alpha-Cholest-8-en-3beta-ol. Reaction R07498. No gene is listed for this step.
Step 14: 5alpha-Cholest-8-en-3beta-ol <=> Lathosterol. Lathosterol <=> 5alpha-Cholest-8-en-3beta-ol (R03353, EC 5.3.3.5). Catalysed by cholestenol Delta-isomerase: CLAFUR5_03219.
Step 15: Lathosterol <=> 7-Dehydrocholesterol. Lathosterol + 2 Ferrocytochrome b5 + Oxygen + 2 H+ <=> 7-Dehydrocholesterol + 2 Ferricytochrome b5 + 2 H2O (R07215, EC 1.14.19.20). Catalysed by Delta7-sterol 5-desaturase: CLAFUR5_07160.
Step 16: 7-Dehydrocholesterol <=> Cholesterol. Cholesterol + NAD+ <=> 7-Dehydrocholesterol + NADH + H+ (R01451, EC 1.3.1.21). Catalysed by 7-dehydrocholesterol reductase: CLAFUR5_03217, CLAFUR5_09494. Alternatively: Cholesterol + NADP+ <=> 7-Dehydrocholesterol + NADPH + H+ (R01456, EC 1.3.1.21). Catalysed by 7-dehydrocholesterol reductase: CLAFUR5_03217, CLAFUR5_09494.

N-glycan precursor biosynthesis (module M00055, partly present):
Step 1: Dolichyl phosphate <=> N-Acetyl-D-glucosaminyldiphosphodolichol. UDP-N-acetyl-alpha-D-glucosamine + Dolichyl phosphate <=> UMP + N-Acetyl-D-glucosaminyldiphosphodolichol (R05969, EC 2.7.8.15). Catalysed by UDP-N-acetylglucosamine--dolichyl-phosphate N-acetylglucosaminephosphotransferase: CLAFUR5_07811.
Step 2: N-Acetyl-D-glucosaminyldiphosphodolichol <=> N,N'-Chitobiosyldiphosphodolichol. UDP-N-acetyl-D-glucosamine + N-Acetyl-D-glucosaminyldiphosphodolichol <=> UDP + N,N'-Chitobiosyldiphosphodolichol (R05970, EC 2.4.1.141). Catalysed by beta-1,4-N-acetylglucosaminyltransferase: CLAFUR5_04539.
Step 3: N,N'-Chitobiosyldiphosphodolichol <=> (GlcNAc)2 (Man)1 (PP-Dol)1. GDP-D-mannose + N,N'-Chitobiosyldiphosphodolichol <=> GDP + G00003 (R05972, EC 2.4.1.142). Catalysed by beta-1,4-mannosyltransferase: CLAFUR5_08849.
Step 4: (GlcNAc)2 (Man)1 (PP-Dol)1 <=> (GlcNAc)2 (Man)2 (PP-Dol)1. GDP-D-mannose + G00003 <=> GDP + G00004 (R05973, EC 2.4.1.132). Catalysed by alpha-1,3/alpha-1,6-mannosyltransferase: CLAFUR5_11566.
Step 5: (GlcNAc)2 (Man)2 (PP-Dol)1 <=> (GlcNAc)2 (Man)3 (PP-Dol)1. GDP-D-mannose + G00004 <=> GDP + G00005 (R06238, EC 2.4.1.257). Catalysed by alpha-1,3/alpha-1,6-mannosyltransferase: CLAFUR5_11566.
Step 6: (GlcNAc)2 (Man)3 (PP-Dol)1 <=> (GlcNAc)2 (Man)4 (PP-Dol)1. G00005 + GDP-D-mannose <=> G10526 + GDP (R06127, EC 2.4.1.131). Catalysed by alpha-1,2-mannosyltransferase: CLAFUR5_13867.
Step 7: (GlcNAc)2 (Man)4 (PP-Dol)1 <=> (GlcNAc)2 (Man)5 (PP-Dol)1. G10526 + GDP-D-mannose <=> G00006 + GDP (R06128, EC 2.4.1.131). Catalysed by alpha-1,2-mannosyltransferase: CLAFUR5_13867.
Step 8: (GlcNAc)2 (Man)5 (PP-Dol)1 <=> (GlcNAc)2 (Man)6 (PP-Dol)1. Dolichyl phosphate D-mannose + G00006 <=> Dolichyl phosphate + G10595 (R06258, EC 2.4.1.258). Catalysed by alpha-1,3-mannosyltransferase: CLAFUR5_10835.
Step 9: (GlcNAc)2 (Man)6 (PP-Dol)1 <=> (GlcNAc)2 (Man)7 (PP-Dol)1. Dolichyl phosphate D-mannose + G10595 <=> Dolichyl phosphate + G10596 (R06259, EC 2.4.1.259). Catalysed by alpha-1,2-mannosyltransferase: CLAFUR5_09648.
Step 10: (GlcNAc)2 (Man)7 (PP-Dol)1 <=> (GlcNAc)2 (Man)8 (PP-Dol)1. Dolichyl phosphate D-mannose + G10596 <=> Dolichyl phosphate + G10597 (R06260, EC 2.4.1.260). Catalysed by alpha-1,6-mannosyltransferase: CLAFUR5_08542.
Step 11: (GlcNAc)2 (Man)8 (PP-Dol)1 <=> (GlcNAc)2 (Man)9 (PP-Dol)1. Dolichyl phosphate D-mannose + G10597 <=> Dolichyl phosphate + G00007 (R06261, EC 2.4.1.261). Catalysed by alpha-1,2-mannosyltransferase: CLAFUR5_09648.
Step 12: From the substrate of step 1: Dolichyl phosphate <=> Dolichyl beta-D-glucosyl phosphate. UDP-glucose + Dolichyl phosphate <=> UDP + Dolichyl beta-D-glucosyl phosphate (R01005, EC 2.4.1.117). Catalysed by dolichyl-phosphate beta-glucosyltransferase: CLAFUR5_06368.
Step 13: Dolichyl beta-D-glucosyl phosphate + (GlcNAc)2 (Man)9 (PP-Dol)1 <=> (Glc)1 (GlcNAc)2 (Man)9 (PP-Dol)1. Dolichyl D-glucosyl phosphate + G00007 <=> Dolichyl phosphate + G10598 (R06262, EC 2.4.1.267). Catalysed by alpha-1,3-glucosyltransferase: CLAFUR5_00128.
Step 14: (Glc)1 (GlcNAc)2 (Man)9 (PP-Dol)1 <=> (Glc)2 (GlcNAc)2 (Man)9 (PP-Dol)1. Dolichyl D-glucosyl phosphate + G10598 <=> Dolichyl phosphate + G10599 (R06263, EC 2.4.1.265). Catalysed by alpha-1,3-glucosyltransferase: CLAFUR5_05522.
Step 15: (Glc)2 (GlcNAc)2 (Man)9 (PP-Dol)1 <=> (Glc)3 (GlcNAc)2 (Man)9 (PP-Dol)1. Dolichyl D-glucosyl phosphate + G10599 <=> Dolichyl phosphate + G00008 (R06264, EC 2.4.1.256). Catalysed by alpha-1,2-glucosyltransferase: CLAFUR5_13593.

Aflatoxin biosynthesis, malonyl-CoA => aflatoxin B1 (module M00937, partly present):
Step 1: Malonyl-CoA <=> Norsolorinic acid anthrone. 7 Malonyl-CoA + Hexanoyl-[acp] <=> 7 CoA + Norsolorinic acid anthrone + Acyl-carrier protein + 7 CO2 + 2 H2O (R10239, EC 2.3.1.221). Catalysed by noranthrone synthase: CLAFUR5_14164.
Step 2: Norsolorinic acid anthrone <=> Norsolorinic acid. Norsolorinic acid anthrone + Oxygen <=> Norsolorinic acid + H2O (R10224, EC 1.13.12.20). Catalysed by noranthrone monooxygenase: CLAFUR5_14273.
Step 3: Norsolorinic acid <=> (1'S)-Averantin. (1'S)-Averantin + NADP+ <=> Norsolorinic acid + NADPH + H+ (R10309, EC 1.1.1.349). Catalysed by norsolorinic acid ketoreductase: CLAFUR5_14299.
Step 4: (1'S)-Averantin <=> (1'S,5'S)-5'-Hydroxyaverantin. Reaction R10317. No gene is listed for this step.
Step 5: (1'S,5'S)-5'-Hydroxyaverantin <=> 5'-Oxoaverantin. (1'S,5'S)-5'-Hydroxyaverantin + NAD+ <=> 5'-Oxoaverantin + NADH + H+ (R10310, EC 1.1.1.352). Catalysed by 5'-hydroxyaverantin dehydrogenase: CLAFUR5_14300.
Step 6: From the product of step 3: (1'S)-Averantin => (1'S,5'R)-5'-Hydroxyaverantin. Reaction R10318. No gene is listed for this step.
Step 7: (1'S,5'R)-5'-Hydroxyaverantin => 5'-Oxoaverantin. (1'S,5'R)-5'-Hydroxyaverantin + NAD+ <=> 5'-Oxoaverantin + NADH + H+ (R10311, EC 1.1.1.352). Catalysed by 5'-hydroxyaverantin dehydrogenase: CLAFUR5_14300.
Step 8: 5'-Oxoaverantin <=> (1'S,5'S)-Averufin. 5'-Oxoaverantin <=> (1'S,5'S)-Averufin + H2O (R10475, EC 4.2.1.142). Catalysed by 5'-oxoaverantin cyclase / versicolorin B synthase: CLAFUR5_14272.
Step 9: (1'S,5'S)-Averufin <=> 1'-Hydroxyversicolorone. (1'S,5'S)-Averufin + NADPH + H+ + Oxygen <=> 1'-Hydroxyversicolorone + NADP+ + H2O (R10476). Catalysed by averufin monooxygenase: CLAFUR5_14163.
Step 10: 1'-Hydroxyversicolorone <=> Versiconal hemiacetal acetate. 1'-Hydroxyversicolorone + NADPH + H+ + Oxygen <=> Versiconal hemiacetal acetate + NADP+ + H2O (R10477). Catalysed by hydroxyversicolorone monooxygenase: CLAFUR5_09684, CLAFUR5_14161.
Step 11: Versiconal hemiacetal acetate <=> Versiconal. Versiconal hemiacetal acetate + H2O <=> Versiconal + Acetate (R10401, EC 3.1.1.94). Catalysed by versiconal hemiacetal acetate esterase: CLAFUR5_06057, CLAFUR5_14256.
Step 12: Versiconal <=> Versicolorin B. Versiconal <=> Versicolorin B + H2O (R10402, EC 4.2.1.143). Catalysed by 5'-oxoaverantin cyclase / versicolorin B synthase: CLAFUR5_14272.
Step 13: Versicolorin B <=> Versicolorin A. Versicolorin B + Oxygen + NADPH + H+ <=> Versicolorin A + NADP+ + 2 H2O (R10479). Catalysed by versicolorin B desaturase: CLAFUR5_02298, CLAFUR5_14302.
Step 14: Versicolorin A <=> 6-Demethylsterigmatocystin (R10481). Catalysed by NADPH-dependent reductase: CLAFUR5_14375; oxidoreductase AflX: CLAFUR5_10127, CLAFUR5_14279.
Step 15: 6-Demethylsterigmatocystin <=> Sterigmatocystin. Reaction R03112. No gene is listed for this step.
